One subsystem of AGORA2 Klebsiella pneumoniae subsp pneumoniae LZ, a genome-scale metabolic model of Klebsiella pneumoniae subsp pneumoniae LZ, version 2.01: 18 reactions and 26 genes.
Reactions are grouped by the subsystem they have in other AGORA2 strains.

1. ATP:2-deoxy-5-hydroxymethylcytidine-5-diphosphate phosphotransferase
   2-Deoxy-5-hydroxymethylcytidine-5-diphosphate + ATP <-> 2-Deoxy-5-hydroxymethylcytidine-5-triphosphate + ADP  (cytoplasm)
   Genes: WP_004144312.1

2. Cytosine Deaminase, EC 3.5.4.1
   cytosine + H2O + H+ -> Ammonium + uracil  (cytoplasm)
   Genes: WP_016946815.1 or Y1W_RS0101495 or WP_004174045.1 or Y1W_RS0112690 or Y1W_RS0107365 or WP_004852489.1

3. Pyrimidine-Nucleoside Phosphorylase (Uracil), EC 2.4.2.2, 2.4.2.3
   phosphate + Uridine <-> alpha-D-Ribose 1-phosphate + uracil  (cytoplasm)
   Genes: Y1W_RS0118205 or WP_002883419.1

4. dCTP aminohydrolase (dUMP-forming)
   dCTP + 2 H2O -> dUMP + Ammonium + Diphosphate  (cytoplasm)
   Genes: WP_002912869.1 or Y1W_RS0114055

5. 5-Nucleotidase (dUMP), EC 3.1.3.5, 3.1.3.89
   dUMP + H2O -> Deoxyuridine + phosphate  (cytoplasm)
   Genes: Y1W_RS0121095 or Y1W_RS0108335 or Y1W_RS0125570

6. Dihydropyrimidinase (5, 6-Dihydrouracil), EC 3.5.2.2
   5,6-dihydrouracil + H2O -> N-carbamoyl-beta-alaninate + H+  (cytoplasm)
   Genes: Y1W_RS0113870 or Y1W_RS0100240

7. B-Ureidopropionase, EC 3.5.1.6
   N-carbamoyl-beta-alaninate + H2O + 2 H+ -> beta-alanine + CO2 + Ammonium  (cytoplasm)
   Genes: Y1W_RS0113020 or Y1W_RS0115150

8. Dihydropyrimidinase (Dihydrothymine), EC 3.5.2.2
   5,6-dihydrothymine + H2O -> 3-Ureidoisobutyrate + H+  (cytoplasm)
   Genes: Y1W_RS0100240 or Y1W_RS0113870

9. Beta-Ureidopropionase (D-3-Amino-Isobutanoate Forming)
   3-Ureidoisobutyrate + H2O + 2 H+ -> D-3-Amino-isobutanoate + CO2 + Ammonium  (cytoplasm)
   Genes: Y1W_RS0113020 or Y1W_RS0115150

10. DUTP Diphosphatase, EC 3.6.1.-, 3.6.1.23, 3.6.1.9
   dUTP + H2O -> dUMP + H+ + Diphosphate  (cytoplasm)
   Genes: WP_004145270.1 or Y1W_RS0111345 or WP_004141974.1 or Y1W_RS0122970 or WP_004144532.1

11. 5-Methylcytosine aminohydrolase, EC 3.5.4.1
   5-Methylcytosine + H2O + H+ -> Ammonium + Thymine  (cytoplasm)
   Genes: WP_004174045.1 or Y1W_RS0107365 or Y1W_RS0112690 or WP_016946815.1 or Y1W_RS0101495 or WP_004852489.1

12. Thymidine Phosphorylase, EC 2.4.2.2, 2.4.2.4
   phosphate + Thymidine <-> 2-Deoxy-D-ribose 1-phosphate + Thymine  (cytoplasm)
   Genes: WP_002887787.1 or Y1W_RS0103980

13. 5-Nucleotidase (UMP), EC 3.1.3.5
   H2O + UMP -> phosphate + Uridine  (cytoplasm)
   Genes: Y1W_RS0108335 or Y1W_RS0121095

14. 5-Nucleotidase (dCMP), EC 3.1.3.5, 3.1.3.89
   dCMP + H2O -> Deoxycytidine + phosphate  (cytoplasm)
   Genes: Y1W_RS0108335 or Y1W_RS0121095

15. Deoxycytidine Deaminase, EC 3.5.4.5
   Deoxycytidine + H2O + H+ -> Deoxyuridine + Ammonium  (cytoplasm)
   Genes: WP_002912869.1 or Y1W_RS0114055 or Y1W_RS0108165

16. 5-Nucleotidase (CMP), EC 3.1.3.5, 3.1.3.91
   CMP + H2O -> Cytidine + phosphate  (cytoplasm)
   Genes: Y1W_RS0121095 or Y1W_RS0108335

17. Cytidine Deaminase, EC 3.5.4.5
   Cytidine + H2O + H+ -> Ammonium + Uridine  (cytoplasm)
   Genes: WP_002912869.1 or Y1W_RS0114055 or Y1W_RS0108165

18. 5-Nucleotidase (dTMP), EC 3.1.3.35, 3.1.3.5, 3.1.3.89
   dTMP + H2O -> phosphate + Thymidine  (cytoplasm)
   Genes: Y1W_RS0108335 or Y1W_RS0121095

Genes: WP_004144312.1, Y1W_RS0113020, Y1W_RS0115150, WP_016946815.1, Y1W_RS0101495, WP_004174045.1, Y1W_RS0112690, Y1W_RS0107365, WP_004852489.1, WP_002912869.1, Y1W_RS0114055, Y1W_RS0108165, Y1W_RS0113870, Y1W_RS0100240, WP_004145270.1, Y1W_RS0111345, WP_004141974.1, Y1W_RS0122970, WP_004144532.1, Y1W_RS0121095, Y1W_RS0108335, Y1W_RS0125570, Y1W_RS0118205, WP_002883419.1, WP_002887787.1, Y1W_RS0103980

Subsystem: Pyrimidine catabolism